B_hansenii (behzadk/ParaGEM): Cell wall
Organism: an organism or community that the file does not name
8 reactions.
The model file names no subsystems; reactions are grouped by the subsystem or pathway that their identifiers have in BiGG, VMH, KEGG or MetaCyc, so a group may be only a fragment of its pathway.

reaction | equation | compartment | EC | gene rule | PMID
Lipoteichoic acid synthesis  n24   linked  glucose substituted | 2400 UDPglucose + 2400 CDPglycerol + Diglucosyl 1 2 diacylglycerol → 2400 CMP + 4800 H+ + 2400 UDP + Lipoteichoic acid n24 linked glucose substituted | cytosol | - | - | -
Lipoteichoic acid synthesis  n24   linked  N acetylglucosamine substituted | 2400 UDP-N-acetyl-D-glucosamine + 2400 CDPglycerol + Diglucosyl 1 2 diacylglycerol → 2400 CMP + 4800 H+ + 2400 UDP + Lipoteichoic acid n24 linked N acetyl D glucosamine | cytosol | - | - | -
Lipoteichoic acid synthesis  n24   unliked  D alanine substituted | 2400 D-Alanine + 2400 ATP + 2400 H2O + 2400 CDPglycerol + Diglucosyl 1 2 diacylglycerol → 2400 AMP + 2400 CMP + 4800 H+ + 2400 Diphosphate + Lipoteichoic acid n24 linked D alanine substituted | cytosol | - | - | -
Lipoteichoic acid synthesis  n24   linked  unsubstituted | 2400 CDPglycerol + Diglucosyl 1 2 diacylglycerol → 2400 CMP + 2400 H+ + Lipoteichoic acid n24 linked unsubstituted | cytosol | - | - | -
Peptidoglycan subunit synthesis | Undecaprenyl-diphospho-N-acetylmuramoyl-(N-acetylglucosamine)-L-ala-D-glu-meso-2,6-diaminopimeloyl-D-ala-D-ala → H+ + Undecaprenyl diphosphate + Peptidoglycan subunit of Bacillus subtilis | cytosol | - | - | -
Glycerol teichoic acid  n45   unlinked  unsubstituted | UDP-N-acetyl-D-glucosamine + UDP-N-acetyl-D-mannosamine + 45 CDPglycerol → 45 CMP + 46 H+ + UDP + UMP + Glycerol teichoic acid n45 unlinked unsubstituted | cytosol | - | - | -
Glycerol teichoic acid  n45   unlinked  D ala substituted | 45 D-Alanine + 45 ATP + 45 H2O + UDP-N-acetyl-D-glucosamine + UDP-N-acetyl-D-mannosamine + 45 CDPglycerol → 45 AMP + 45 CMP + 91 H+ + 45 Diphosphate + UDP + UMP + Glycerol teichoic acid n45 unlinked D ala substituted | cytosol | - | - | -
Glycerol teichoic acid  n45   unlinked  glucose substituted | H2O + UDP-N-acetyl-D-glucosamine + UDP-N-acetyl-D-mannosamine + 45 UDPglucose + 45 CDPglycerol → 45 CMP + 91 H+ + 46 UDP + UMP + Glycerol teichoic acid n45 unlinked glucose substituted | cytosol | - | - | -